A KEGG organism pathway
Organism: Pengzhenrongella sicca (Prokaryotes > Bacteria > Actinomycetota > Pengzhenrongella)
The steps and any description are KEGG's general ones. This genome's genes are matched to them by orthology.

Reactions:
- Catechol => 2-Hydroxymuconate semialdehyde. Catechol + Oxygen <=> 2-Hydroxymuconate semialdehyde (R00816, EC 1.13.11.2). Catalysed by catechol 2,3-dioxygenase: J4E96_14150.
- Acetaldehyde => Acetyl-CoA. Acetaldehyde + CoA + NAD+ <=> Acetyl-CoA + NADH + H+ (R00228, EC 1.2.1.10). Catalysed by acetaldehyde dehydrogenase / alcohol dehydrogenase: adhE (J4E96_15705).
- 4-Methylcatechol => 2-Hydroxy-5-methyl-cis,cis-muconic semialdehyde. 4-Methylcatechol + Oxygen <=> 2-Hydroxy-5-methyl-cis,cis-muconic semialdehyde (R05295, EC 1.13.11.2). Catalysed by catechol 2,3-dioxygenase: J4E96_14150.
- trans-Cinnamate => cis-3-(3-Carboxyethenyl)-3,5-cyclohexadiene-1,2-diol. trans-Cinnamate + Oxygen + NADH + H+ <=> cis-3-(3-Carboxyethenyl)-3,5-cyclohexadiene-1,2-diol + NAD+ (R06783, EC 1.14.12.19). Catalysed by 3-phenylpropionate/trans-cinnamate dioxygenase ferredoxin reductase component: J4E96_00315, J4E96_02825; 3-phenylpropionate/trans-cinnamate dioxygenase ferredoxin component: J4E96_07195.
- 2,3-Dihydroxytoluene => 2-Hydroxy-6-keto-2,4-heptadienoate. 2,3-Dihydroxytoluene + Oxygen <=> 2-Hydroxy-6-keto-2,4-heptadienoate (R04089, EC 1.13.11.2). Catalysed by catechol 2,3-dioxygenase: J4E96_14150.
- 3-Vinylcatechol => 2-Hydroxy-6-oxoocta-2,4,7-trienoate. 3-Vinylcatechol + Oxygen <=> 2-Hydroxy-6-oxoocta-2,4,7-trienoate (R05404, EC 1.13.11.2). Catalysed by catechol 2,3-dioxygenase: J4E96_14150.
- Phenylpropanoate => cis-3-(Carboxy-ethyl)-3,5-cyclo-hexadiene-1,2-diol. Phenylpropanoate + Oxygen + NADH + H+ <=> cis-3-(Carboxy-ethyl)-3,5-cyclo-hexadiene-1,2-diol + NAD+ (R06782, EC 1.14.12.19). Catalysed by 3-phenylpropionate/trans-cinnamate dioxygenase ferredoxin reductase component: J4E96_00315, J4E96_02825; 3-phenylpropionate/trans-cinnamate dioxygenase ferredoxin component: J4E96_07195.
- 1-Hydroxymethylnaphthalene => 1-Naphthaldehyde. 1-Hydroxymethylnaphthalene + NAD+ <=> 1-Naphthaldehyde + NADH + H+ (R06917, EC 1.1.1.1). Catalysed by alcohol dehydrogenase: J4E96_00790; acetaldehyde dehydrogenase / alcohol dehydrogenase: adhE; alcohol dehydrogenase, propanol-preferring: J4E96_00790, J4E96_06855.
- (2-Naphthyl)methanol => 2-Naphthaldehyde. (2-Naphthyl)methanol + NAD+ <=> 2-Naphthaldehyde + NADH + H+ (R06927, EC 1.1.1.1). Catalysed by alcohol dehydrogenase: J4E96_00790; acetaldehyde dehydrogenase / alcohol dehydrogenase: adhE; alcohol dehydrogenase, propanol-preferring: J4E96_00790, J4E96_06855.

This pathway is Degradation of aromatic compounds - Pengzhenrongella sicca.
KEGG pathway psic01220
Class: Pathway map
